One subsystem of Sinorhizobium_meliloti_1021_SEED_model (Unsaif/metabolic_modelling_advancements), a genome-scale metabolic model of Sinorhizobium meliloti 1021: 7 reactions and 12 genes.
The model file names no subsystems; reactions are grouped by the subsystem or pathway that their identifiers have in BiGG, VMH, KEGG or MetaCyc, so a group may be only a fragment of its pathway.

1. D-Fructose-1,6-bisphosphate D-glyceraldehyde-3-phosphate-lyase, EC 4.1.2.13
   D-fructose-1,6-bisphosphate <-> Glyceraldehyde3-phosphate + Glycerone-phosphate  (cytosol_0)
   Genes: (smb21192 or smb20199) or smc03983

2. D-Fructose-1,6-bisphosphate 1-phosphohydrolase, EC 3.1.3.11
   H2O + D-fructose-1,6-bisphosphate -> H+ + D-fructose-6-phosphate + Phosphate  (cytosol_0)
   Genes: smb20202 or unknown gene

3. Trimethylamine dehydrogenase, EC 1.5.8.2
   H2O + (CH3)3N + Electron-transferring flavoprotein <-> Formaldehyde + (CH3)2NH + Reduced electron-transferring flavoprotein  (cytosol_0)
   Genes: sma0257

4. S-(hydroxymethyl)glutathione synthase, EC 4.4.1.22
   GSH + Formaldehyde <-> S-(Hydroxymethyl)glutathione  (cytosol_0)
   Genes: smb20186

5. S-(hydroxymethyl)glutathione dehydrogenase, EC 1.1.1.284
   NAD + S-(Hydroxymethyl)glutathione <-> NADH + H+ + S-Formylglutathione  (cytosol_0)
   Genes: smb20170 or smc01270 or sma2113

6. S-Formylglutathione hydrolase, EC 1.1.1.284
   H2O + S-Formylglutathione <-> GSH + Formate + H+  (cytosol_0)
   Genes: smb20171 or smc01273

7. Trimethylamine-N-oxide formaldehyde-lyase, EC 4.1.2.32
   H+ + (CH3)3NO <-> Formaldehyde + (CH3)2NH  (cytosol_0)
   Genes: smc04148

Subsystem: Methane metabolism